B_hansenii (behzadk/ParaGEM): Purine and Pyrimidine Biosynthesis
Organism: an organism or community that the file does not name
23 reactions and 23 genes.
The model file names no subsystems; reactions are grouped by the subsystem or pathway that their identifiers have in BiGG, VMH, KEGG or MetaCyc, so a group may be only a fragment of its pathway.

1. Adenylosuccinate synthase (ADSS), EC 6.3.4.4
   L-Aspartate + GTP + IMP => N6-(1,2-Dicarboxyethyl)-AMP + GDP + 2 H+ + Phosphate  (cytosol)
   Genes: EEX21106_1

2. Adenylsuccinate lyase (ADSL1r), EC 4.3.2.2
   N6-(1,2-Dicarboxyethyl)-AMP <=> AMP + Fumarate  (cytosol)
   Genes: EEX20856_1

3. Adenylosuccinate lyase (ADSL2r), EC 4.3.2.2
   (S)-2-[5-Amino-1-(5-phospho-D-ribosyl)imidazole-4-carboxamido]succinate <=> 5-Amino-1-(5-Phospho-D-ribosyl)imidazole-4-carboxamide + Fumarate  (cytosol)
   Genes: EEX20856_1

4. Phosphoribosylaminoimidazolecarboxamide formyltransferase (AICART), EC 2.1.2.3
   10-Formyltetrahydrofolate + 5-Amino-1-(5-Phospho-D-ribosyl)imidazole-4-carboxamide <=> 5-Formamido-1-(5-phospho-D-ribosyl)imidazole-4-carboxamide + 5,6,7,8-Tetrahydrofolate  (cytosol)
   Genes: EEX20475_1

5. IMP cyclohydrolase (IMPC), EC 3.5.4.10
   H2O + IMP <=> 5-Formamido-1-(5-phospho-D-ribosyl)imidazole-4-carboxamide  (cytosol)
   Genes: EEX20475_1

6. Phosphoribosylglycinamide formyltransferase (GARFT), EC 2.1.2.2
   10-Formyltetrahydrofolate + N1-(5-Phospho-D-ribosyl)glycinamide <=> N2-Formyl-N1-(5-phospho-D-ribosyl)glycinamide + H+ + 5,6,7,8-Tetrahydrofolate  (cytosol)
   Genes: EEX21112_1

7. Phosphoribosylformylglycinamidine synthase (PRFGS), EC 6.3.5.3
   ATP + N2-Formyl-N1-(5-phospho-D-ribosyl)glycinamide + L-Glutamine + H2O => ADP + 2-(Formamido)-N1-(5-phospho-D-ribosyl)acetamidine + L-Glutamate + H+ + Phosphate  (cytosol)
   Genes: EEX20459_1

8. Phosphoribosylaminoimidazole synthase (PRAIS), EC 6.3.3.1
   ATP + 2-(Formamido)-N1-(5-phospho-D-ribosyl)acetamidine => ADP + 5-amino-1-(5-phospho-D-ribosyl)imidazole + 2 H+ + Phosphate  (cytosol)
   Genes: EEX21113_1

9. Phosphoribosylaminoimidazole carboxylase (AIRC2), EC 6.3.4.18
   5-amino-1-(5-phospho-D-ribosyl)imidazole + ATP + Bicarbonate => 5-phosphoribosyl-5-carboxyaminoimidazole + ADP + H+ + Phosphate  (cytosol)
   Genes: EEX22560_1

10. Phosphoribosylaminoimidazole carboxylase (mutase rxn) (AIRC3), EC 5.4.99.18
   5-amino-1-(5-phospho-D-ribosyl)imidazole-4-carboxylate <=> 5-phosphoribosyl-5-carboxyaminoimidazole  (cytosol)
   Genes: EEX22560_1

11. Fumarate dependent DHORD (DHORDfum), EC 1.3.98.1
   (S)-Dihydroorotate + Fumarate => Orotate + Succinate  (cytosol)

12. Orotate phosphoribosyltransferase (ORPT), EC 2.4.2.10
   Orotidine 5'-phosphate + Diphosphate <=> Orotate + 5-Phospho-alpha-D-ribose 1-diphosphate  (cytosol)
   Genes: EEX21120_1

13. Glutamine phosphoribosyldiphosphate amidotransferase (GLUPRT), EC 2.4.2.14
   L-Glutamine + H2O + 5-Phospho-alpha-D-ribose 1-diphosphate => L-Glutamate + Diphosphate + 5-Phospho-beta-D-ribosylamine  (cytosol)
   Genes: EEX20128_1 or EEX23168_1

14. Phosphoribosylglycinamide synthase (PRAGSr), EC 6.3.4.13
   ATP + Glycine + 5-Phospho-beta-D-ribosylamine <=> ADP + N1-(5-Phospho-D-ribosyl)glycinamide + H+ + Phosphate  (cytosol)
   Genes: EEX21111_1

15. Aspartate carbamoyltransferase (ASPCT), EC 2.1.3.2
   L-Aspartate + Carbamoyl phosphate => N-Carbamoyl-L-aspartate + H+ + Phosphate  (cytosol)
   Genes: EEX21646_1 and EEX21647_1

16. Dihydroorotase (DHORTS), EC 3.5.2.3
   (S)-Dihydroorotate + H2O <=> N-Carbamoyl-L-aspartate + H+  (cytosol)
   Genes: EEX21132_1

17. CTP synthase (glutamine) (CTPS2), EC 6.3.4.2
   ATP + L-Glutamine + H2O + UTP => ADP + CTP + L-Glutamate + 2 H+ + Phosphate  (cytosol)
   Genes: EEX23169_1

18. Dihydoorotic acid dehydrogenase  irreversible (DHORDi), EC 1.3.99.11
   (S)-Dihydroorotate + O2 => Hydrogen peroxide + Orotate  (cytosol)
   Genes: EEX21129_1 and EEX21130_1

19. IMP dehydrogenase (IMPD), EC 1.1.1.205
   H2O + IMP + Nicotinamide adenine dinucleotide => H+ + Nicotinamide adenine dinucleotide - reduced + Xanthosine 5'-phosphate  (cytosol)
   Genes: EEX21049_1

20. GMP synthase (GMPS2), EC 6.3.5.2
   ATP + L-Glutamine + H2O + Xanthosine 5'-phosphate => AMP + L-Glutamate + GMP + 2 H+ + Diphosphate  (cytosol)
   Genes: EEX20317_1 or EEX23089_1

21. Guanylate kinase  GMPdATP (GK2), EC 2.7.4.8
   DATP + GMP <=> DADP + GDP  (cytosol)
   Genes: EEX22691_1

22. Orotidine-5'-phosphate decarboxylase (OMPDC), EC 4.1.1.23
   H+ + Orotidine 5'-phosphate => CO2 + UMP  (cytosol)
   Genes: EEX21131_1

23. Phosphoribosylaminoimidazolesuccinocarboxamide synthase (PRASCSi), EC 6.3.2.6
   5-amino-1-(5-phospho-D-ribosyl)imidazole-4-carboxylate + L-Aspartate + ATP => (S)-2-[5-Amino-1-(5-phospho-D-ribosyl)imidazole-4-carboxamido]succinate + ADP + H+ + Phosphate  (cytosol)
   Genes: EEX20861_1